Amino sugar and nucleotide sugar metabolism in Campylobacter fetus subsp. fetus 82-40
Subsystem of 360106.6 (emmamglass/PATHGENN), a genome-scale metabolic model of Campylobacter fetus subsp. fetus 82-40. It holds 16 reactions and 16 genes.
The model file names no subsystems; reactions are grouped by the subsystem or pathway that their identifiers have in BiGG, VMH, KEGG or MetaCyc, so a group may be only a fragment of its pathway.
Identifiers like gdj:Gdia_1396 are KEGG genes, often of other species, which seem to stand in for this genome's matching genes.

- Chitobiose + H2O ⇌ 2 N-Acetyl-beta-D-glucosamine in the cytosol. chitobiose N-acetylglucosaminohydrolase (EC 3.2.1.52), encoded by gdj:Gdia_1396 or cff:CFF8240_0777.
- D-Glucosamine phosphate ⇌ D-Glucosamine1-phosphate in the cytosol. Phosphoglucosamine Mutase (EC 5.4.2.10), encoded by cff:CFF8240_1717.
- Acetyl-CoA + D-Glucosamine1-phosphate → CoA + H+ + N-Acetyl-D-glucosamine1-phosphate in the cytosol. Glucosamine-1-Phosphate N-Acetyltransferase (EC 2.3.1.157), encoded by cff:CFF8240_0753.
- N-Acetyl-D-glucosamine1-phosphate + UTP ⇌ PPi + UDP-N-acetylglucosamine in the cytosol. Udp-N-Acetylglucosamine Diphosphorylase (EC 2.7.7.23), encoded by cff:CFF8240_0753.
- UDP-N-acetylglucosamine → UDP-2-acetamido-2,6-dideoxy-beta-L-arabino-4-hexulose + H2O in the cytosol. Udp-N-Acetylglucosamine Hydro-Lyase (Inverting; Udp-2-Acetamido-2,6-Dideoxy-Beta-L-Arabino-Hexos-4-Ulose-Forming) (EC 4.2.1.115), encoded by cff:CFF8240_1633 or gtk:GT3570_15280.
- UDP-2-acetamido-4-amino-2,4,6-trideoxy-beta-L-altrose + 2-Oxoglutarate ⇌ L-Glutamate + UDP-2-acetamido-2,6-dideoxy-beta-L-arabino-4-hexulose in the cytosol. Udp-4-Amino-4,6-Dideoxy-N-Acetyl-Beta-L-Altrosamine:2-Oxoglutarate Aminotransferase (EC 2.6.1.92), encoded by cff:CFF8240_1567.
- UDP-L-Ara4O + L-Glutamate ⇌ UDP-L-Ara4N + 2-Oxoglutarate in the cytosol. rxn07474 (EC 2.6.1.87, 2.6.1.92), encoded by nsa:Nitsa_0395 or hpak:JT17_03390.
- UDP-N-acetylglucosamine + Phosphoenolpyruvate → UDP-N-acetylglucosamine enolpyruvate + Phosphate in the cytosol. Phosphoenolpyruvate:Udp-N-Acetyl-D-Glucosamine 1-Carboxyvinyl-Transferase (EC 2.5.1.7), encoded by cff:CFF8240_0888.
- NADP + UDP-MurNAc ⇌ UDP-N-acetylglucosamine enolpyruvate + NADPH + H+ in the cytosol. UDP-N-acetylmuramate:NADP+ oxidoreductase (EC 1.1.1.158, 1.3.1.98), encoded by cff:CFF8240_0204.
- UDP-MurNAc + NAD ⇌ NADH + H+ + UDP-N-acetylglucosamine enolpyruvate in the cytosol. UDP-N-acetylmuramate:NADP+ oxidoreductase (EC 1.1.1.158, 1.3.1.98), encoded by cff:CFF8240_0204.
- CDP-4-dehydro-3,6-dideoxy-D-glucose + H2O + NAD ⇌ CDP-4-dehydro-6-deoxy-D-glucose + NADH + H+ in the cytosol. CDP-4-dehydro-3,6-dideoxy-D-glucose:NAD+ 3-oxydoreductase (EC 1.17.1.1), encoded by simp:C6571_06295.
- H2O + NADP + CDP-4-dehydro-3,6-dideoxy-D-glucose ⇌ NADPH + H+ + CDP-4-dehydro-6-deoxy-D-glucose in the cytosol. CDP-4-dehydro-3,6-dideoxy-D-glucose:NADP+ 3-oxydoreductase (EC 1.17.1.1), encoded by simp:C6571_06295.
- 2,4-Bis(acetamido)-2,4,6-trideoxy-beta-L-altropyranose + H2O + Phosphoenolpyruvate → 5,7-Bis(acetylamino)-3,5,7,9-tetradeoxy-L-glycero-alpha-L-manno-2-nonulopyranosonic acid + Phosphate in the cytosol. phosphoenolpyruvate:2,4-bis(acetylamino)-2,4,6-trideoxy-beta-L-altropyranose transferase (phosphate-hydrolysing, 2,7-acetylamino-transfering, 2-carboxy-2-oxoethyl-forming) (EC 2.5.1.97), encoded by cff:CFF8240_1556.
- CTP + 5,7-Bis(acetylamino)-3,5,7,9-tetradeoxy-L-glycero-alpha-L-manno-2-nonulopyranosonic acid → CMP-5,7-diacetamido-3,5,7,9-tetradeoxy-L-glycero-alpha-L-manno-non-2-ulopyranosonate + PPi + H+ in the cytosol. CTP:pseudaminate cytidylyltransferase (EC 2.7.7.81), encoded by cft:CFF04554_1560.
- UDP-N-acetyl-D-galactosamine + H2O + 2 NAD ⇌ UDP-N-acetyl-D-galactosaminuronic acid + 2 NADH + 3 H+ in the cytosol. rxn04703 (EC 1.1.1.-), encoded by cff:CFF8240_1397.
- UDP-2-acetamido-4-amino-2,4,6-trideoxy-beta-L-altrose + Acetyl-CoA → UDP-2,4-bis(acetamido)-2,4,6-trideoxy-beta-L-altropyranose + CoA + H+ in the cytosol. acetyl-CoA:UDP-4-amino-4,6-dideoxy-N-acetyl-beta-L-altrosamine 4-N-acetyltransferase (EC 2.3.1.-, 2.3.1.202), encoded by cff:CFF8240_1634.

Genes: gdj:Gdia_1396, cff:CFF8240_0777, cff:CFF8240_1717, simp:C6571_06295, cff:CFF8240_1633, gtk:GT3570_15280, cff:CFF8240_0753, cff:CFF8240_1556, cff:CFF8240_1397, cff:CFF8240_1634, cff:CFF8240_1567, cft:CFF04554_1560, cff:CFF8240_0204, nsa:Nitsa_0395, hpak:JT17_03390, cff:CFF8240_0888